A KEGG organism pathway
Organism: Mesorhizobium sp. AR10 (Prokaryotes > Bacteria > Alphaproteobacteria > Mesorhizobium)
Derived from the reference map by orthology, which does not show that the pathway is active here.
Only part of this genome's gene assignments is listed here.

Reactions:
  L-Tyrosine <=> 3-(4-Hydroxyphenyl)pyruvate. L-Tyrosine + 2-Oxoglutarate <=> 3-(4-Hydroxyphenyl)pyruvate + L-Glutamate (R00734, EC 2.6.1.1). Catalysed by aspartate aminotransferase: LHFGNBLO_006297; aspartate aminotransferase: LHFGNBLO_003930.
  Homogentisate => 4-Maleylacetoacetate. Homogentisate + Oxygen <=> 4-Maleylacetoacetate (R02519, EC 1.13.11.5). Catalysed by homogentisate 1,2-dioxygenase: hmgA (LHFGNBLO_004523).
  4-Maleylacetoacetate <=> 4-Fumarylacetoacetate (R03181, EC 5.2.1.2). Catalysed by maleylacetoacetate isomerase: maiA (LHFGNBLO_003445).
  3,4-Dihydroxy-L-phenylalanine => Dopamine. 3,4-Dihydroxy-L-phenylalanine <=> Dopamine + CO2 (R02080, EC 4.1.1.28). Catalysed by aromatic-L-amino-acid/L-tryptophan decarboxylase: LHFGNBLO_002454, LHFGNBLO_004110.
  L-Tyrosine => Tyramine. L-Tyrosine <=> Tyramine + CO2 (R00736, EC 4.1.1.28). Catalysed by aromatic-L-amino-acid/L-tryptophan decarboxylase: LHFGNBLO_002454, LHFGNBLO_004110.
  Tyramine => 4-Hydroxyphenylacetaldehyde. Tyramine + H2O + Oxygen <=> 4-Hydroxyphenylacetaldehyde + Ammonia + Hydrogen peroxide (R02382, EC 1.4.3.4). Catalysed by monoamine oxidase: LHFGNBLO_001630.
  Dopamine => 3,4-Dihydroxyphenylacetaldehyde. Dopamine + H2O + Oxygen <=> 3,4-Dihydroxyphenylacetaldehyde + Ammonia + Hydrogen peroxide (R04300, EC 1.4.3.4). Catalysed by monoamine oxidase: LHFGNBLO_001630.
  3-Methoxytyramine => 3-Methoxy-4-hydroxyphenylacetaldehyde. 3-Methoxytyramine + H2O + Oxygen <=> 3-Methoxy-4-hydroxyphenylacetaldehyde + Hydrogen peroxide + Ammonia (R04890, EC 1.4.3.4). Catalysed by monoamine oxidase: LHFGNBLO_001630.
  L-Noradrenaline => 3,4-Dihydroxymandelaldehyde. L-Noradrenaline + H2O + Oxygen <=> 3,4-Dihydroxymandelaldehyde + Ammonia + Hydrogen peroxide (R02532, EC 1.4.3.4). Catalysed by monoamine oxidase: LHFGNBLO_001630.
  L-Normetanephrine => 3-Methoxy-4-hydroxyphenylglycolaldehyde. L-Normetanephrine + H2O + Oxygen <=> 3-Methoxy-4-hydroxyphenylglycolaldehyde + Ammonia + Hydrogen peroxide (R04893, EC 1.4.3.4). Catalysed by monoamine oxidase: LHFGNBLO_001630.
  L-Adrenaline => 3,4-Dihydroxymandelaldehyde. L-Adrenaline + H2O + Oxygen <=> 3,4-Dihydroxymandelaldehyde + Methylamine + Hydrogen peroxide (R02919, EC 1.4.3.4). Catalysed by monoamine oxidase: LHFGNBLO_001630.
  L-Metanephrine => 3-Methoxy-4-hydroxyphenylglycolaldehyde. L-Metanephrine + H2O + Oxygen <=> 3-Methoxy-4-hydroxyphenylglycolaldehyde + Hydrogen peroxide + Methylamine (R04894, EC 1.4.3.4). Catalysed by monoamine oxidase: LHFGNBLO_001630.
  3,4-Dihydroxyphenylethyleneglycol <=> 3,4-Dihydroxymandelaldehyde. 3,4-Dihydroxyphenylethyleneglycol + NAD+ <=> 3,4-Dihydroxymandelaldehyde + NADH + H+ (R04880, EC 1.1.1.1). Catalysed by alcohol dehydrogenase: LHFGNBLO_003444; S-(hydroxymethyl)glutathione dehydrogenase / alcohol dehydrogenase: LHFGNBLO_003655; alcohol dehydrogenase, propanol-preferring: adhP (LHFGNBLO_005689).

The pathway described above: Tyrosine metabolism - Mesorhizobium sp. AR10
KEGG pathway mesu00350
Class: Metabolism > Amino acid metabolism
